One subsystem of SRR9220767.asm1 (Gibbons-Lab/2021_microbiome_course_data), a genome-scale metabolic model of an organism or community that the file does not name: 5 reactions and 17 genes.
The model file names no subsystems; reactions are grouped by the subsystem or pathway that their identifiers have in BiGG, VMH, KEGG or MetaCyc, so a group may be only a fragment of its pathway.

1. CELLBpts_2
   Cellobiose [extracellular space] + 2 H+ [cytosol] + Phosphoenolpyruvate [cytosol] → Cellobiose 6 phosphate C12H21O14P [cytosol] + Pyruvate [cytosol]
   Genes: k141_41_96 or (k141_34_117 and k141_34_118) or (k141_34_41 and k141_45_67) or (k141_36_68 and k141_41_96) or (k141_34_21 and k141_34_40 and k141_34_42)

2. DACHpts
   Diacetylchitobiose [extracellular space] + Phosphoenolpyruvate [cytosol] → Diacetylchitobiose-6-phosphate [cytosol] + Pyruvate [cytosol]
   Genes: k141_36_69 and k141_41_96

3. GLCADpts
   Alpha D-glucose [extracellular space] + Phosphoenolpyruvate [cytosol] → Alpha-D-glucose 6 phosphate [cytosol] + Pyruvate [cytosol]
   Genes: k141_20_76 and k141_41_52

4. D-sorbitol transport via PEP:Pyr PTS
   Phosphoenolpyruvate [cytosol] + D-Sorbitol [extracellular space] → Pyruvate [cytosol] + D-Sorbitol 6-phosphate [cytosol]
   Genes: k141_33_10 or k141_33_11 or (k141_30_23 and k141_30_24)
   MetaNetX MNXR104290

5. TGTpts
   Phosphoenolpyruvate [cytosol] + Tagatose [extracellular space] → Pyruvate [cytosol] + D-Tagatose 6-phosphate [cytosol]
   Genes: k141_33_37

Genes: k141_41_96, k141_34_117, k141_34_118, k141_34_41, k141_45_67, k141_36_68, k141_34_21, k141_34_40, k141_34_42, k141_36_69, k141_20_76, k141_41_52, k141_33_10, k141_33_11, k141_30_23, k141_30_24, k141_33_37

Subsystem: PEP-dependent transporter